Pathway: Biosynthesis of nucleotide sugars - Podospora bellae-mahoneyi
KEGG pathway pbel01250
Organism: Podospora bellae-mahoneyi (Eukaryotes > Fungi > Ascomycetes > Sordariomycetes)
Projected from a reference pathway through KEGG orthologs, so not all of it need apply to this organism.
Only part of this genome's gene assignments is listed here.
Class: Pathway map

[UDP-GlcNAc biosynthesis, eukaryotes, Fru-6P => UDP-GlcNAc (module M00892, complete in this genome)]
(1) D-Fructose 6-phosphate => D-Glucosamine 6-phosphate. L-Glutamine + D-Fructose 6-phosphate <=> L-Glutamate + D-Glucosamine 6-phosphate (R00768, EC 2.6.1.16). Catalysed by glutamine---fructose-6-phosphate transaminase (isomerizing): GFA1 (QC761_118230).
(2) D-Glucosamine 6-phosphate => N-Acetyl-D-glucosamine 6-phosphate. Acetyl-CoA + D-Glucosamine 6-phosphate <=> CoA + N-Acetyl-D-glucosamine 6-phosphate (R02058, EC 2.3.1.4). Catalysed by glucosamine-phosphate N-acetyltransferase: GNA1 (QC761_121030).
(3) N-Acetyl-D-glucosamine 6-phosphate <=> N-Acetyl-alpha-D-glucosamine 1-phosphate (R08193, EC 5.4.2.3). Catalysed by phosphoacetylglucosamine mutase: PCM1 (QC761_109840).
(4) N-Acetyl-alpha-D-glucosamine 1-phosphate => UDP-N-acetyl-alpha-D-glucosamine. UTP + N-Acetyl-alpha-D-glucosamine 1-phosphate <=> Diphosphate + UDP-N-acetyl-alpha-D-glucosamine (R00416, EC 2.7.7.23). Catalysed by UDP-N-acetylglucosamine/UDP-N-acetylgalactosamine diphosphorylase: UAP1 (QC761_102280).

[GDP-Man biosynthesis, Man => GDP-Man (module M01015, complete in this genome)]
(1) D-Mannose => D-Mannose 6-phosphate. ATP + D-Mannose <=> ADP + D-Mannose 6-phosphate (R01326, EC 2.7.1.1). Catalysed by hexokinase: hxk1 (QC761_106760), GLK1 (QC761_115110), NAG5 (QC761_408700).
(2) D-Mannose 6-phosphate <=> D-Mannose 1-phosphate (R01818, EC 5.4.2.8). Catalysed by phosphomannomutase: PMM1 (QC761_107430).
(3) D-Mannose 1-phosphate => GDP-mannose. GTP + D-Mannose 1-phosphate <=> Diphosphate + GDP-mannose (R00885, EC 2.7.7.13). Catalysed by mannose-1-phosphate guanylyltransferase: QC761_405270, MPG1 (QC761_407730).

[UDP-Gal biosynthesis, Gal => UDP-Gal (module M00554, complete in this genome)]
(1) alpha-D-Galactose => alpha-D-Galactose 1-phosphate. ATP + alpha-D-Galactose <=> ADP + alpha-D-Galactose 1-phosphate (R01092, EC 2.7.1.6). Catalysed by galactokinase: GAL1 (QC761_303160).
(2) alpha-D-Galactose 1-phosphate => UDP-alpha-D-galactose. UDP-glucose + alpha-D-Galactose 1-phosphate <=> D-Glucose 1-phosphate + UDP-alpha-D-galactose (R00955, EC 2.7.7.12). Catalysed by UDPglucose--hexose-1-phosphate uridylyltransferase: GAL7 (QC761_606560).

[UDP-Glc biosynthesis, Glc => UDP-Glc (module M00549, partly present)]
(1) alpha-D-Glucose => alpha-D-Glucose 6-phosphate. ATP + alpha-D-Glucose <=> ADP + alpha-D-Glucose 6-phosphate (R01786, EC 2.7.1.1). Catalysed by hexokinase: hxk1, GLK1, NAG5.
(2) alpha-D-Glucose 6-phosphate => D-Glucose 1-phosphate. D-Glucose 1-phosphate <=> alpha-D-Glucose 6-phosphate (R00959, EC 5.4.2.2). Catalysed by phosphoglucomutase: PGM2 (QC761_114250).
(3) D-Glucose 1-phosphate => UDP-glucose. Reaction R00289.

[Further reactions]
* D-Fructose 6-phosphate <=> D-Mannose 6-phosphate. D-Mannose 6-phosphate <=> D-Fructose 6-phosphate (R00772, EC 5.3.1.8). Catalysed by mannose-6-phosphate isomerase: PMI1 (QC761_213950), QC761_501390.
* N-Acetyl-alpha-D-galactosamine 1-phosphate => UDP-N-acetyl-D-galactosamine. UTP + N-Acetyl-alpha-D-galactosamine 1-phosphate <=> Diphosphate + UDP-N-acetyl-D-galactosamine (R10183, EC 2.7.7.83). Catalysed by UDP-N-acetylglucosamine/UDP-N-acetylgalactosamine diphosphorylase: UAP1.
* UDP-glucose => UDP-glucuronate. UDP-glucose + H2O + 2 NAD+ <=> UDP-glucuronate + 2 NADH + 2 H+ (R00286, EC 1.1.1.22). Catalysed by UDPglucose 6-dehydrogenase: QC761_703360.
* myo-Inositol => D-Glucuronate. myo-Inositol + Oxygen <=> D-Glucuronate + H2O (R01184, EC 1.13.99.1). Catalysed by inositol oxygenase: QC761_001080.
* UDP-glucose <=> UDP-alpha-D-galactose (R00291, EC 5.1.3.2). Catalysed by UDP-glucose 4-epimerase: GAL10 (QC761_123400), QC761_402210.
* alpha-D-Glucose 6-phosphate <=> D-Fructose 6-phosphate (R13199, EC 5.3.1.9). Catalysed by glucose-6-phosphate isomerase: PGI1 (QC761_609140).
* D-Fructose => D-Fructose 6-phosphate. ATP + D-Fructose <=> ADP + D-Fructose 6-phosphate (R00760, EC 2.7.1.1). Catalysed by hexokinase: hxk1, GLK1, NAG5.
* D-Glucosamine => D-Glucosamine 6-phosphate. ATP + D-Glucosamine <=> ADP + D-Glucosamine 6-phosphate (R01961, EC 2.7.1.1). Catalysed by hexokinase: hxk1, GLK1, NAG5.

[Modules complete in this genome]
* UDP-Gal biosynthesis, Gal => UDP-Gal (M00554)
* UDP-GlcNAc biosynthesis, eukaryotes, Fru-6P => UDP-GlcNAc (M00892)
* UDP-Galf biosynthesis, UDP-Glc => UDP-Galf (M01004)
* GDP-Man biosynthesis, Man => GDP-Man (M01015)
* GDP-Man biosynthesis, Fru-6P => GDP-Man (M01000)
